# Nucleotide excision repair - Vibrio parahaemolyticus O1:Kuk FDA_R31
KEGG pathway vpf03420
Organism: Vibrio parahaemolyticus O1:Kuk FDA_R31 (Prokaryotes > Bacteria > other Gammaproteobacteria > Vibrio)
Genes are placed on KEGG's reference pathway by orthology. The organism may not use every step.
Class: Genetic Information Processing > Replication and repair

Genes
* M634_06885: transcription-repair coupling factor [K03723; EC 5.6.2.4]
* M634_16095: excinuclease ABC subunit A [K03701]
* M634_12695: excinuclease ABC subunit B [K03702]
* uvrC (M634_11950): excinuclease ABC subunit C [K03703]
* uvrD (M634_01600): DNA-dependent helicase [K03657; EC 5.6.2.4]
* M634_02535: DNA polymerase I [K02335; EC 2.7.7.7]
* ligA (M634_05990): NAD-dependent DNA ligase LigA [K01972; EC 6.5.1.2]
